AGORA2 Campylobacter coli LMG 23336: Galactose metabolism
Organism: Campylobacter coli LMG 23336
4 reactions and 10 genes.

1. 2-dehydro-3-deoxy-6-phosphogalactonate aldolase, EC 4.1.2.21
   2-Dehydro-3-deoxy-D-galactonate 6-phosphate ⇌ Glyceraldehyde 3-phosphate + Pyruvate  (cytosol)
   Genes: CCO76_RS07905 or WP_002829354.1 or WP_002784738.1 or FOC43_RS05680 [WP_002780678.1]

2. UTP-Glucose-1-Phosphate Uridylyltransferase, EC 2.7.7.9
   D-Glucose 1-phosphate + proton + UTP ⇌ Diphosphate + UDPglucose  (cytosol)
   Genes: galU [WP_002779506.1] or CCO76_RS06385

3. UDPglucose 4-Epimerase, EC 5.1.3.2
   UDPglucose ⇌ UDP-D-galactose(2-)  (cytosol)
   Genes: CCO76_RS02780 or WP_002777216.1 or CCO76_RS00650

4. 1,4-Lactone hydroxyacylhydrolase
   1,4-Lactone + Water ⇌ 4-Hydroxyacid + proton  (cytosol)
   Genes: pth [WP_002778160.1]

Genes: CCO76_RS07905, WP_002829354.1, WP_002784738.1, FOC43_RS05680, galU, CCO76_RS06385, pth, CCO76_RS02780, WP_002777216.1, CCO76_RS00650